Pantoea.dispersa_10_model (LanCong07/maize), a genome-scale metabolic model of Pantoea dispersa: subsystems with one or two reactions
The model file names no subsystems; reactions are grouped by the subsystem or pathway that their identifiers have in BiGG, VMH, KEGG or MetaCyc, so a group may be only a fragment of its pathway.

- 2-Dehydropantoate <=> 3-Methyl-2-oxobutanoate + Formaldehyde in the cytosol. 2-dehydropantoate formaldehyde-lyase (3-methyl-2-oxobutanoate-forming) (EC 2.1.2.11, 4.1.2.12), no gene assigned.
Subsystem: Pantothenate and CoA biosynthesis

- CoA + 3-Oxoadipyl-CoA => Acetyl-CoA + Succinyl-CoA in the cytosol. 3-oxoadipyl-CoA thiolase (EC 2.3.1.16, 2.3.1.174), no gene assigned.
- 4-Carboxymuconolactone + H+ => 5-Oxo-4,5-dihydrofuran-2-acetate + CO2 in the cytosol. 4 carboxymuconolactone decarboxylase (EC 4.1.1.44), no gene assigned.
Subsystem: Benzoate degradation

- 4-Aminobutanal + H2O + NADP+ <=> 4-Aminobutanoate + 2 H+ + NADPH in the cytosol. 4-Aminobutyraldehyde:NAD+ oxidoreductase (EC 1.2.1.3), encoded by bin2_SPAdes_re_assembly_contigs_fa_51.
Subsystem: Urea cycle and metabolism of amino groups

- NAD+ + Palmitoyl-CoA (n-C16:0CoA) <=> H+ + Trans-Hexadec-2-enoyl-CoA + NADH in the cytosol. Acyl-CoA dehydrogenase (hexadecanoyl-CoA), encoded by bin2_SPAdes_re_assembly_contigs_fa_36.
Subsystem: Lipids

- O-Acetyl-L-serine + Reduced thioredoxin + Thiosulfate => Acetate + L-Cysteine + Sulfite + Oxidized thioredoxin + H+ in the cytosol. O3-Acetyl-L-serine acetate-lyase (adding hydrogen sulfide), no gene assigned.
- Glyceraldehyde 3-phosphate + L-Glutamine + D-Ribulose 5-phosphate => L-Glutamate + 3 H2O + H+ + Phosphate + Pyridoxal 5'-phosphate in the cytosol. Pyridoxal-5-phosphate synthase, no gene assigned.
Subsystem: Amino Acid Metabolism

- 3 Hydroxy 4Z decenic acid + ATP + CoA => 3 Hydroxy 4Z decenoyl CoA + AMP + Diphosphate in the cytosol. R 3 Hydroxyacid Acyl CoA Synthetase  C101, no gene assigned.
- 3 Hydroxy 4Z decenoyl CoA <=> 2 trans 4 cis decadienoyl CoA + H2O in the cytosol. 3 hydroxyacyl Coa dehydratase   R  3 hydroxy  4Z  decenyl CoA, no gene assigned.
Subsystem: PHAs Metabolism

- Adenosine + GTP => AMP + GDP + H+ in the cytosol. Adenosine kinase, no gene assigned.
Subsystem: Purine synthesis

- O Acetyl L homoserine + Hydrogen sulfide => Acetate + L-Homocysteine + H+ in the cytosol. O-aceytlhomoserine thiol lyase, no gene assigned.
Subsystem: Amino acid metabolism: Cysteine and Methionine metabolism

- Glycine + H+ + Succinyl-CoA <=> 5-Amino-4-oxopentanoate + CO2 + CoA in the cytosol. ALAS, no gene assigned.
- Hydrogen sulfide + L-Serine <=> L-Cysteine + H2O in the cytosol. L-cysteine (EC 4.2.1.22, 4.4.1.1), no gene assigned.
Subsystem: Glycine, serine and threonine metabolism

- 2-Oxoglutarate + L-Alanine <=> L-Glutamate + Pyruvate in the cytosol. L-alanine transaminase (EC 2.6.1.2), no gene assigned.
- 2-Oxoglutarate + L-Aspartate <=> L-Glutamate + Oxaloacetate in the cytosol. Aspartate transaminase (EC 2.6.1.1), encoded by bin2_SPAdes_re_assembly_contigs_fa_46.
Subsystem: Alanine and Aspartate Metabolism

- H2O + Indole 3 acetaldehyde + NAD+ => 2 H+ + Indole 3 acetate + NADH in the cytosol. Aldehyde dehydrogenase (indole-3-acetaldehyde, NAD) (EC 1.2.1.3), encoded by bin2_SPAdes_re_assembly_contigs_fa_51.
Subsystem: Tryptophan metabolism

- 2-Demethylmenaquinol 8 + S-Adenosyl-L-methionine => S-Adenosyl-L-homocysteine + 3 H+ + Menaquinone 8 in the cytosol. AMMQLT8_2, no gene assigned.
Subsystem: Ubiquinone and other terpenoid-quinone biosynthesis

- Adenosine 5'-phosphosulfate + Reduced thioredoxin => AMP + 2 H+ + Sulfite + Oxidized thioredoxin in the cytosol. Adenosine 5'-phosphosulfate reductase; (EC 1.8.4.10), no gene assigned.
- 2 H+ [periplasm] + 3 Menaquinol 8 [cytosol] + Sulfite [periplasm] => 3 H2O [periplasm] + Hydrogen sulfide [periplasm] + 3 Menaquinone 8 [cytosol]. Sulfite reductase (menaquinol) periplasmic, no gene assigned.
Subsystem: Sulfur metabolism

- Cellobiose + H2O <=> 2 D-Glucose in the cytosol. Beta-glucosidase (EC 3.2.1.21, 3.2.1.74), no gene assigned.
Subsystem: Starch and sucrose metabolism

- CoA + 4 H+ + O-Succinylbenzoyl-CoA <=> Benzoyl-CoA + Succinyl-CoA in the cytosol. Benzoylsuccinyl-CoA thiolase, no gene assigned.
- Benzoate + 4 H+ + Succinyl-CoA <=> Benzoyl-CoA + Succinate in the cytosol. Succinyl:benzoate CoA transferase, no gene assigned.
Subsystem: Aromatic Compound degradation

- 2 Hydrogen peroxide => 2 H2O + O2 in the cytosol. Catalase (EC 1.11.1.21, 1.11.1.6), encoded by bin2_SPAdes_re_assembly_contigs_fa_36.
Subsystem: ROS Detoxification

- ATP + CO2 + Ammonium <=> ADP + Carbamoyl phosphate + 2 H+ in the cytosol. Carbamate kinase (EC 2.7.2.2), no gene assigned.
- 5 H+ + 3 NADPH + Nitrite => 2 H2O + 3 NADP+ + Ammonium in the cytosol. Nitrite Reductase (NADPH) (EC 1.7.1.4), encoded by bin2_SPAdes_re_assembly_contigs_fa_15.
Subsystem: Nitrogen metabolism

- H2O [cytosol] + 4 UDPglucose [cytosol] => Cellulose (n=4 repeating units) [periplasm] + 4 H+ [cytosol] + 4 UDP [cytosol]. Cellulose synthase  UDP forming, encoded by bin2_SPAdes_re_assembly_contigs_fa_32.
Subsystem: Cell Envelope Biosynthesis, Cellulose Metabolism

- Choline + NAD+ => Betaine aldehyde + H+ + NADH in the cytosol. Choline dehydrogenase (EC 1.1.1.1), encoded by bin2_SPAdes_re_assembly_contigs_fa_13.
- D-Alanine + H2O + O2 => Hydrogen peroxide + Ammonium + Pyruvate in the cytosol. D amino acid oxidase (EC 1.4.3.19, 1.4.3.3), no gene assigned.
Subsystem: Other Amino Acid Metabolism

- 4 Hydroxy 2 oxoglutarate <=> Glyoxylate + Pyruvate in the cytosol. 2-dehydro-3-deoxy-phosphogluconate aldolase (EC 4.1.3.16, 4.1.3.42), no gene assigned.
Subsystem: Glyoxylate and dicarboxylate metabolism

- ATP + Deoxyribose => 2-Deoxy-D-ribose 5-phosphate + ADP + H+ in the cytosol. Deoxyribokinase, no gene assigned.
- DUTP + H2O => DUMP + Diphosphate + H+ in the cytosol. DUTP diphosphatase, no gene assigned.
Subsystem: Nucleotide Metabolism

- ATP + CoA + Octadecanoate (n-C18:0) => AMP + Diphosphate + Stearoyl-CoA (n-C18:0CoA) in the cytosol. Fatty acid  CoA ligase  octadecanoate (EC 6.2.1.3), no gene assigned.
Subsystem: Fatty acid activation

- Formate + NAD+ => CO2 + NADH in the cytosol. Formate dehydrogenase (EC 1.2.1.2), encoded by bin2_SPAdes_re_assembly_contigs_fa_19.
Subsystem: Methane metabolism

- Alpha-D-Galactose 1-phosphate + H+ + UTP <=> Diphosphate + UDPgalactose in the cytosol. Galactose 1 phosphate uridylyltransferase (EC 2.7.7.10, 2.7.7.64), no gene assigned.
Subsystem: Galactose metabolism

- L-Glutamate + H2O + NADP+ <=> 2-Oxoglutarate + H+ + NADPH + Ammonium in the cytosol. Glutamate dehydrogenase (NADP) (EC 1.4.1.13, 1.4.1.3, 1.4.1.4), no gene assigned.
Subsystem: Glutamate metabolism

- D-Glyceraldehyde + H2O + NAD+ => (R)-Glycerate + 2 H+ + NADH in the cytosol. D-Glyceraldehyde dehydrogenase (EC 1.2.1.3), encoded by bin2_SPAdes_re_assembly_contigs_fa_51.
Subsystem: Glycerolipid metabolism

- Glycine + NAD+ + 5,6,7,8-Tetrahydrofolate => CO2 + 5,10-Methylenetetrahydrofolate + NADH + Ammonium in the cytosol. Glycine Cleavage System (EC 1.4.4.2, 1.8.1.4, 2.1.2.10), encoded by bin2_SPAdes_re_assembly_contigs_fa_16.
Subsystem: Folate Metabolism

- Acetoacetyl-CoA + Acetyl-CoA + H2O => CoA + H+ + Hydroxymethylglutaryl CoA in the cytosol. Hydroxymethylglutaryl CoA synthase (EC 2.3.3.10), no gene assigned.
Subsystem: Cholesterol metabolism

- Mercaptopyruvate + Sulfite => Pyruvate + Thiosulfate in the cytosol. 3-Mercaptopyruvate:Cyanide Sulfurtransferase, no gene assigned.
Subsystem: Sulfite metabolism

- H+ [periplasm] + Indole 3 acetate [cytosol] => H+ [cytosol] + Indole 3 acetate [periplasm]. Indole 3 acetic acid export  periplasm, no gene assigned.
Subsystem: Transport, solvent extrusion

- L-Malate + NADP+ => CO2 + NADPH + Pyruvate in the cytosol. Malic enzyme (NADP) (EC 1.1.1.40), encoded by bin2_SPAdes_re_assembly_contigs_fa_37.
Subsystem: Anaplerotic Reactions

- FADH2 + H+ + 5,10-Methylenetetrahydrofolate => 5-Methyltetrahydrofolate + FAD in the cytosol. 5,10-methylenetetrahydrofolate reductase (FADH2) (EC 1.7.99.5), no gene assigned.
Subsystem: Vitamins and Cofactor Biosynthesis

- H2O + NAD+ <=> AMP + NMN + 2 H+ in the cytosol. NAD diphosphatase, peroxisomal, no gene assigned.
Subsystem: Lipid Metabolism

- GTP + NAD+ => GDP + H+ + NADP+ in the cytosol. NAD kinase  GTP (EC 2.7.1.23), no gene assigned.
Subsystem: Nucleotides and nucleic acids

- Acetoacetate + Succinyl-CoA <=> Acetoacetyl-CoA + Succinate in the cytosol. 3-oxoacid CoA-transferase (Succinyl-CoA: acetoacetate) (EC 2.8.3.5), no gene assigned.
Subsystem: Central Metabolism

- H+ + Lipoamide + Pyruvate => S-Acetyldihydrolipoamide + CO2 in the cytosol. Pyruvate dehydrogenase (lipoamide) (EC 1.2.4.1), no gene assigned.
- S-Acetyldihydrolipoamide + CoA <=> Acetyl-CoA + Dihydrolipoamide in the cytosol. Pyruvate dehydrogenase (dihydrolipoamide) reversible (EC 2.3.1.12, 2.3.1.168), no gene assigned.
Subsystem: Gluconeogenesis

- Dihydrolipoamide + NAD+ => H+ + Lipoamide + NADH in the cytosol. Pyruvate dehydrogenase (dihydrolipoamide dehydrogenase) reversible (EC 1.8.1.4), encoded by bin2_SPAdes_re_assembly_contigs_fa_61.
Subsystem: TCA cycle

- 47 GDP + Polyphosphate 50 => 47 GTP + Inorganic triphosphate in the cytosol. Polyphosphate utilization  GDP dependent, no gene assigned.
- 47 ATP + Inorganic triphosphate <=> 47 ADP + Polyphosphate 50 in the cytosol. Polyphosphate kinase  PolyP synthesis, no gene assigned.
Subsystem: Inorganic polyphosphates metabolism

- D-4'-Phosphopantothenate + ATP + L-Cysteine => N-((R)-4-Phosphopantothenoyl)-L-cysteine + AMP + H+ + Diphosphate in the cytosol. 4'-Phosphopantothenate:L-cysteine ligase (EC 6.3.2.5), no gene assigned.
Subsystem: CoA Biosynthesis

- ATP + 2-(Formamido)-N1-(5-phospho-D-ribosyl)acetamidine => ADP + 5-amino-1-(5-phospho-D-ribosyl)imidazole + Phosphate + H+ in the cytosol. Phosphoribosylformylglycinamidine cyclo-ligase (EC 6.3.3.1), no gene assigned.
Subsystem: Purine metabolism (De novo)

- ATP + Alpha-D-Ribose 5-phosphate <=> AMP + H+ + 5-Phospho-alpha-D-ribose 1-diphosphate in the cytosol. Phosphoribosylpyrophosphate synthetase (EC 2.7.6.1), no gene assigned.
Subsystem: Histidine metabolism

- ATP + D-Ribulose => ADP + H+ + D-Ribulose 5-phosphate in the cytosol. D-ribulokinase (D-ribulose) (EC 2.7.1.16, 2.7.1.47), encoded by bin2_SPAdes_re_assembly_contigs_fa_59.
Subsystem: Pentose and glucuronate interconversions

- Glycine betaine + Phosphate + Reduced thioredoxin + H+ => Acetyl phosphate + H2O + Trimethylamine + Oxidized thioredoxin in the cytosol. SR5, no gene assigned.
Subsystem: Stickland Reaction

- L-Malate [cytosol] + Succinate [extracellular space] <=> L-Malate [extracellular space] + Succinate [cytosol]. SUCMALt, no gene assigned.
Subsystem: MAL transport

- 3 H2O + Hydrogen sulfide + 3 NADP+ <=> 5 H+ + 3 NADPH + Sulfite in the cytosol. Sulfite reductase  NADPH2 (EC 1.8.1.2), no gene assigned.
Subsystem: Phosphate and sulfur

- Folate + 2 H+ + 2 NADPH => 2 NADP+ + 5,6,7,8-Tetrahydrofolate in the cytosol. 5,6,7,8-Tetrahydrofolate:NADP+ oxidoreductase (EC 1.5.1.3), no gene assigned.
Subsystem: Folate biosynthesis

- H2O + Thiamin monophosphate => Phosphate + Thiamin in the cytosol. Thiamin phosphatase (EC 3.1.3.2), no gene assigned.
Subsystem: Thiamine metabolism

- DUMP + H+ + 5,10-Methylenetetrahydrofolate + NADPH => DTMP + NADP+ + 5,6,7,8-Tetrahydrofolate in the cytosol. Thymidylate synthase (FAD dependent) (EC 2.1.1.148), no gene assigned.
Subsystem: Pyrimidine metabolism

- H2O [cytosol] + Phosphoenolpyruvate [cytosol] + UDP-N-acetyl-3-O-(1-carboxyvinyl)-D-glucosamine [extracellular space] => 3 H+ [cytosol] + Phosphate [cytosol] + Pyruvate [cytosol] + UDP-N-acetyl-3-O-(1-carboxyvinyl)-D-glucosamine [cytosol]. UACCpts, no gene assigned.
Subsystem: PEP-dependent transporter

- H2O + UDP-N-acetyl-D-glucosamine <=> N-Acetyl-D-mannosamine + H+ + UDP in the cytosol. UDP-N-acetyl-D-glucosamine 2-epimerase (Hydrolysis) (EC 3.2.1.183, 5.1.3.14, 5.1.3.7), no gene assigned.
Subsystem: Aminosugar metabolism

- ATP + H2O => ADP + H+ + Phosphate in the cytosol. ATP maintenance requirement (EC 3.6.1.15, 3.6.1.3, 3.6.1.5), no gene assigned.
Subsystem: Biomass and maintenance functions